Bacteroides_52 (cgj-tang/MAMBO_MCMC_run): Nicotinate and nicotinamide metabolism
Organism: an organism or community that the file does not name
11 reactions and 11 genes.
The model file names no subsystems; reactions are grouped by the subsystem or pathway that their identifiers have in BiGG, VMH, KEGG or MetaCyc, so a group may be only a fragment of its pathway.

- O2 + L-Aspartate -> H2O2 + H+ + Iminoaspartate in the cytosol_0. L-aspartate oxidase (EC 1.4.3.16), encoded by kb|g.3043.peg.1294.
- Glycerone-phosphate + Iminoaspartate -> 2 H2O + Phosphate + H+ + Quinolinate in the cytosol_0. quinolinate synthase (EC 2.5.1.72), encoded by kb|g.3043.peg.1199.
- 2 H+ + PRPP + Quinolinate -> CO2 + PPi + Nicotinate ribonucleotide in the cytosol_0. Nicotinate-nucleotide:pyrophosphate phosphoribosyltransferase (EC 2.4.2.19), encoded by kb|g.3043.peg.2110.
- ATP + Nicotinate ribonucleotide <-> PPi + Deamido-NAD in the cytosol_0. ATP:nicotinamide-nucleotide adenylyltransferase (EC 2.7.7.1, 2.7.7.18), encoded by kb|g.3043.peg.1552.
- ATP + NH3 + Deamido-NAD -> NAD + PPi + AMP in the cytosol_0. Deamino-NAD+:ammonia ligase (AMP-forming) (EC 6.3.1.5, 6.3.5.1), encoded by kb|g.3043.peg.2652.
- H2O + ATP + L-Glutamine + Deamido-NAD -> NAD + PPi + AMP + L-Glutamate in the cytosol_0. Deamido-NAD+:L-glutamine amido-ligase (AMP-forming) (EC 6.3.5.1), encoded by kb|g.3043.peg.2652.
- H2O + Nicotinate ribonucleotide <-> Phosphate + H+ + Nicotinate D-ribonucleoside in the cytosol_0. Nicotinate D-ribonucleotide phosphohydrolase (EC 3.1.3.5), encoded by (kb|g.3043.peg.840) or (kb|g.3043.peg.501) or (kb|g.3043.peg.1477).
- Phosphate + Nicotinate D-ribonucleoside <-> Niacin + Ribose 1-phosphate in the cytosol_0. Nicotinate D-ribonucleoside:orthophosphate ribosyltransferase (EC 2.4.2.1), encoded by (kb|g.3043.peg.2042) or (kb|g.3043.peg.2328).
- Phosphate + N-Ribosylnicotinamide <-> Nicotinamide + Ribose 1-phosphate in the cytosol_0. N-Ribosylnicotinamide:orthophosphate ribosyltransferase (EC 2.4.2.1), encoded by (kb|g.3043.peg.2042) or ((kb|g.3043.peg.2042) or (kb|g.3043.peg.2328)).
- H2O + Nicotinamide ribonucleotide -> Phosphate + H+ + N-Ribosylnicotinamide in the cytosol_0. Nicotinamide ribonucleotide phosphohydrolase (EC 3.1.3.5), encoded by (kb|g.3043.peg.840) or (kb|g.3043.peg.501) or (kb|g.3043.peg.1477).
- ATP + NAD <-> NADP + ADP in the cytosol_0. ATP:NAD+ 2'-phosphotransferase (EC 2.7.1.23), encoded by kb|g.3043.peg.3900.